SRR22360836_bin.2 (ParkinsonLab/Chicken_microbiome): PWY-8440
Organism: an organism or community that the file does not name
7 reactions and 2 genes.

- NAD + 1,2-Ethanediol <-> H+ + NADH + Glycolaldehyde in the cytosol. 1,2-Ethanediol:NAD+ oxidoreductase (EC 1.1.1.77), encoded by k141_33621_3448_6027.
- Phosphate + Deoxyguanosine <-> Guanine + deoxyribose-1-phosphate in the cytosol. Deoxyguanosine:orthophosphate ribosyltransferase (EC 2.4.2.2, 2.4.2.4), encoded by k141_71151_3214_4512.
- Phosphate + Deoxyuridine <-> Uracil + deoxyribose-1-phosphate in the cytosol. deoxyuridine:orthophosphate 2-deoxy-D-ribosyltransferase (EC 2.4.2.2, 2.4.2.4), encoded by k141_71151_3214_4512.
- Phosphate + Deoxyinosine <-> deoxyribose-1-phosphate + HYXN in the cytosol. Deoxyinosine:orthophosphate ribosyltransferase (EC 2.4.2.2, 2.4.2.4), encoded by k141_71151_3214_4512.
- NAD + 1,2-Propanediol <-> H+ + NADH + L-Lactaldehyde in the cytosol. Propane-1,2-diol:NAD+ oxidoreductase (EC 1.1.1.77), encoded by k141_33621_3448_6027.
- NAD + (2S)-propane-1,2-diol <-> H+ + NADH + L-Lactaldehyde in the cytosol. (S)-Propane-1,2-diol:NAD+ oxidoreductase (EC 1.1.1.77), encoded by k141_33621_3448_6027.
- NAD + (R)-1,2-Propanediol <-> H+ + NADH + D-Lactaldehyde in the cytosol. (R)-Propane-1,2-diol:NAD+ oxidoreductase (EC 1.1.1.77), encoded by k141_33621_3448_6027.

Genes: k141_33621_3448_6027, k141_71151_3214_4512